One subsystem of 1285.5 (emmamglass/ProbioticsAndWomensHealth), a genome-scale metabolic model of Staphylococcus intermedius: 8 reactions and 22 genes.
The model file names no subsystems; reactions are grouped by the subsystem or pathway that their identifiers have in BiGG, VMH, KEGG or MetaCyc, so a group may be only a fragment of its pathway.
Identifiers like aell:AELL_2791 are KEGG genes, often of other species, which seem to stand in for this genome's matching genes.

reaction | equation | compartment | EC | gene rule | PMID
Phosphoglycolate Phosphatase, Glyoxysomal | 2-Phosphoglycolate + H2O => Phosphate + Glycolate | cytosol | 3.1.3.18 | aell:AELL_2791 or sdp:NCTC12225_02432 | -
Glycolate dehydrogenase (NAD) | NAD + Glycolate <=> Glyoxalate + NADH + H+ | cytosol | 1.1.1.26, 1.1.1.29, 1.1.99.14 | sdp:NCTC12225_00597 or sdp:NCTC12225_02134 or lba:Lebu_0802 | -
Glyoxylate Reductase (Nadp+) | NADP + Glycolate <=> NADPH + Glyoxalate + H+ | cytosol | 1.1.1.26, 1.1.1.79 | eco:b3553 | -
(S)-2-Hydroxy-Acid Oxidase | O2 + Glycolate => H2O2 + Glyoxalate | cytosol | 1.1.3.15 | sdp:NCTC12225_00419 or ssd:SPSINT_2128 | -
Nad+ Oxidoreductase | NAD + Formate => NADH + CO2 | cytosol | 1.17.1.9, 1.2.1.2 | ssd:SPSINT_1970 | -
CAT | 2 H2O2 => 2 H2O + O2 | cytosol | 1.11.1.21, 1.11.1.6 | age:AA314_05114 or rsa:RSal33209_0845 or ssd:SPSINT_0038 or ssd:SPSINT_2321 | -
Aminomethyltransferase | NAD + Glycine + Tetrahydrofolate <=> NADH + CO2 + NH3 + 5-10-Methylenetetrahydrofolate | cytosol | 1.4.4.2, 1.8.1.4, 2.1.2.10 | bths:CNY62_02650 or mgs:HFMG95NCA_3605 or sdp:NCTC12225_01477 or sdp:NCTC12225_01497 or ssd:SPSINT_0527 or sdp:NCTC12225_01935 or ssd:SPSINT_1233 or sdp:NCTC12225_01478 | -
Glycolaldehyde Dehydrogenase | Glycolaldehyde + H2O + NAD => NADH + 2 H+ + Glycolate | cytosol | 1.2.1.21 | sdp:NCTC12225_00397 | -

Subsystem: Glyoxylate and dicarboxylate metabolism